One subsystem of 1501391.3 (emmamglass/ProbioticsAndWomensHealth), a genome-scale metabolic model of Alistipes inops: 7 reactions and 9 genes.
The model file names no subsystems; reactions are grouped by the subsystem or pathway that their identifiers have in BiGG, VMH, KEGG or MetaCyc, so a group may be only a fragment of its pathway.
The model names genes by KEGG entries, such as dgi:Desgi_0792. These are probably homologs, not this organism's own genes.

1. Formate dehydrogenase (NADP+), EC 1.17.1.10, 1.2.1.43
   NADP + Formate => NADPH + CO2  (cytosol)
   Genes: dgi:Desgi_0792 or dwd:DSCW_24100

2. Coenzyme B:coenzyme M:methanophenazine oxidoreductase, EC 1.8.98.1
   CoM-S-S-CoB + Dihydromethanophenazine <=> HTP + Methanophenazine + CoM  (cytosol)
   Genes: dti:Desti_0745

3. Fructose-Bisphosphate Aldolase, Putative, EC 4.1.2.13
   Glyceraldehyde3-phosphate + Glycerone-phosphate <=> D-fructose-1,6-bisphosphate  (cytosol)
   Genes: aok:A3BBH6_16190

4. Phosphofructokinase, EC 2.7.1.11
   D-fructose-6-phosphate + ATP <=> D-fructose-1,6-bisphosphate + ADP + H+  (cytosol)
   Genes: dun:FDZ78_04350 or aok:A3BBH6_25020

5. Fructose-1,6-Bisphosphatase, Putative / D-Fructose-1,6-Bisphosphate 1-Phosphohydrolase, Putative / Fbpase, Putative, EC 3.1.3.11
   H2O + D-fructose-1,6-bisphosphate <=> Phosphate + D-fructose-6-phosphate  (cytosol)
   Genes: osp:Odosp_2479

6. 5,10-methylenetetrahydromethanopterin:glycine hydroxymethyltransferase, EC 2.1.2.-, 2.1.2.1
   H4MPT + L-Serine <=> 5,10-Methylenetetrahydromethanopterin + H2O + Glycine  (cytosol)
   Genes: ald:GFH31_11445

7. L-glutamate:coenzyme gamma-F420-2 (ADP-forming), EC 6.3.2.32
   Coenzyme F420 + ATP + L-Glutamate => 5-O-({[(2S)-1-{[(1S)-1-carboxylato-4-{[(1S)-1-carboxylato-4-{[(1S)-1,3-dicarboxylatopropyl]amino}-4-oxobutyl]amino}-4-oxobutyl]amino}-1-oxopropan-2-yl]oxy}phosphinato)-1-deoxy-1-(8-hydroxy-2,4-dioxo-2H-pyrimido[4,5-b]quinolin-3-id-10(4H)-yl)-D-ribitol + ADP + Phosphate + H+  (cytosol)
   Genes: acit:HPK19_17060

Genes: dgi:Desgi_0792, dwd:DSCW_24100, dun:FDZ78_04350, aok:A3BBH6_25020, dti:Desti_0745, aok:A3BBH6_16190, ald:GFH31_11445, osp:Odosp_2479, acit:HPK19_17060

Subsystem: Methane metabolism